P3_A10 (Mvgnu/glyclact): Riboflavin metabolism
Organism: an organism or community that the file does not name
3 reactions and 5 genes.
The model file names no subsystems; reactions are grouped by the subsystem or pathway that their identifiers have in BiGG, VMH, KEGG or MetaCyc, so a group may be only a fragment of its pathway.

1. Acid phosphatase (FMN) (ACP1_FMN), EC 3.1.3.102, 3.1.3.2
   FMN C17H19N4O9P + H2O -> Phosphate + Riboflavin C17H20N4O6  (cytosol)
   Genes: HBJIPAMK_03656 or HBJIPAMK_04305

2. GTP cyclohydrolase II (GTPCII)
   GTP + 3 H2O -> 2 5 Diamino 6 hydroxy 4 5 phosphoribosylamino pyrimidine + Formate + 2 H+ + Diphosphate  (cytosol)
   Genes: HBJIPAMK_02144 or HBJIPAMK_04105

3. Diaminohydroxyphosphoribosylaminopyrimidine deaminase (DHPPDA)
   2 5 Diamino 6 hydroxy 4 5 phosphoribosylamino pyrimidine + H2O + H+ -> 5-Amino-6-(5'-phosphoribosylamino)uracil + Ammonium  (cytosol)
   Genes: HBJIPAMK_02142

Genes: HBJIPAMK_03656, HBJIPAMK_04305, HBJIPAMK_02142, HBJIPAMK_02144, HBJIPAMK_04105